Pathway: Nucleotide excision repair - Escherichia sp. F1
KEGG pathway esf03420
Organism: Escherichia sp. F1 (Prokaryotes > Bacteria > Enterobacteria > Escherichia)
Projected from a reference pathway through KEGG orthologs, so not all of it need apply to this organism.
Only part of this genome's gene assignments is listed here.
Class: Genetic Information Processing > Replication and repair

Genes:
* ligB (ACK8NJ_00350): DNA ligase (NAD+) [K01972; EC 6.5.1.2]
* ligA (ACK8NJ_06750): DNA ligase (NAD+) [K01972; EC 6.5.1.2]
* polA (ACK8NJ_22980): DNA polymerase I [K02335; EC 2.7.7.7]
* uvrD (ACK8NJ_23225): ATP-dependent DNA helicase UvrD/PcrA/SRS2 [K03657; EC 5.6.2.4]
* uvrB (ACK8NJ_16005): excinuclease ABC subunit B [K03702]
* uvrC (ACK8NJ_09635): excinuclease ABC subunit C [K03703]
* mfd (ACK8NJ_14170): transcription-repair coupling factor (superfamily II helicase) [K03723; EC 5.6.2.4]
